A KEGG organism pathway
Organism: Acidiferrobacter sp. SPIII_3 (Prokaryotes > Bacteria > other Gammaproteobacteria > Acidiferrobacter)
The steps and any description are KEGG's general ones. This genome's genes are matched to them by orthology.

Reaction sequence 1:
(1) Pyruvate => (S)-2-Acetolactate. (S)-2-Acetolactate + CO2 <=> 2 Pyruvate (R00226, EC 2.2.1.6). Catalysed by acetolactate synthase I/II/III large subunit: ilvB (C4901_12415), ilvB (C4901_12725), C4901_16855; acetolactate synthase I/III small subunit: C4901_03580, C4901_12720.
(2) (S)-2-Acetolactate <=> 3-Hydroxy-3-methyl-2-oxobutanoic acid (R05071, EC 1.1.1.86). Catalysed by ketol-acid reductoisomerase: C4901_12715.
(3) 3-Hydroxy-3-methyl-2-oxobutanoic acid => (R)-2,3-Dihydroxy-3-methylbutanoate. (R)-2,3-Dihydroxy-3-methylbutanoate + NADP+ <=> 3-Hydroxy-3-methyl-2-oxobutanoic acid + NADPH + H+ (R04440, EC 1.1.1.86). Catalysed by ketol-acid reductoisomerase: C4901_12715.
  Alternative to steps 2-3: (S)-2-Acetolactate => (R)-2,3-Dihydroxy-3-methylbutanoate. (R)-2,3-Dihydroxy-3-methylbutanoate + NADP+ <=> (S)-2-Acetolactate + NADPH + H+ (R04439, EC 1.1.1.86). Catalysed by ketol-acid reductoisomerase: C4901_12715.
(4) (R)-2,3-Dihydroxy-3-methylbutanoate => 3-Methyl-2-oxobutanoic acid. (R)-2,3-Dihydroxy-3-methylbutanoate <=> 3-Methyl-2-oxobutanoic acid + H2O (R04441, EC 4.2.1.9). Catalysed by dihydroxy-acid dehydratase: ilvD (C4901_08210), ilvD (C4901_14955).
(5) 3-Methyl-2-oxobutanoic acid <=> L-Valine. L-Valine + 2-Oxoglutarate <=> 3-Methyl-2-oxobutanoic acid + L-Glutamate (R01214, EC 2.6.1.42). Catalysed by branched-chain amino acid aminotransferase: C4901_00405.
(6) New starting compound: 2-Oxobutanoate => (S)-2-Aceto-2-hydroxybutanoate. Pyruvate + 2-Oxobutanoate <=> (S)-2-Aceto-2-hydroxybutanoate + CO2 (R08648, EC 2.2.1.6). Catalysed by acetolactate synthase I/II/III large subunit: ilvB, C4901_16855; acetolactate synthase I/III small subunit: C4901_03580, C4901_12720.
(7) (S)-2-Aceto-2-hydroxybutanoate <=> (R)-3-Hydroxy-3-methyl-2-oxopentanoate (R05069, EC 1.1.1.86). Catalysed by ketol-acid reductoisomerase: C4901_12715.
(8) (R)-3-Hydroxy-3-methyl-2-oxopentanoate => (R)-2,3-Dihydroxy-3-methylpentanoate. (R)-2,3-Dihydroxy-3-methylpentanoate + NADP+ <=> (R)-3-Hydroxy-3-methyl-2-oxopentanoate + NADPH + H+ (R05068, EC 1.1.1.86). Catalysed by ketol-acid reductoisomerase: C4901_12715.
(9) (R)-2,3-Dihydroxy-3-methylpentanoate => (S)-3-Methyl-2-oxopentanoic acid. (R)-2,3-Dihydroxy-3-methylpentanoate <=> (S)-3-Methyl-2-oxopentanoic acid + H2O (R05070, EC 4.2.1.9). Catalysed by dihydroxy-acid dehydratase: ilvD.
(10) (S)-3-Methyl-2-oxopentanoic acid <=> L-Isoleucine. L-Isoleucine + 2-Oxoglutarate <=> (S)-3-Methyl-2-oxopentanoic acid + L-Glutamate (R02199, EC 2.6.1.42). Catalysed by branched-chain amino acid aminotransferase: C4901_00405.

Reaction sequence 2:
(1) Oxaloacetate + Acetyl-CoA => Citrate. Citrate + CoA <=> Acetyl-CoA + H2O + Oxaloacetate (R00351, EC 2.3.3.1). Catalysed by citrate synthase: gltA (C4901_08100).
(2) Citrate => Isocitrate. Citrate <=> cis-Aconitate + H2O (R01325, EC 4.2.1.3). Catalysed by aconitate hydratase A / 2-methylisocitrate dehydratase: C4901_14230. Then: Isocitrate <=> cis-Aconitate + H2O (R01900, EC 4.2.1.3). Catalysed by aconitate hydratase A / 2-methylisocitrate dehydratase: C4901_14230. Alternatively: Citrate <=> Isocitrate (R01324, EC 4.2.1.3). Catalysed by aconitate hydratase A / 2-methylisocitrate dehydratase: C4901_14230.
(3) Isocitrate => 2-Oxoglutarate. Isocitrate + NADP+ <=> Oxalosuccinate + NADPH + H+ (R01899, EC 1.1.1.42). Catalysed by isocitrate dehydrogenase: C4901_08270. Then: Oxalosuccinate <=> 2-Oxoglutarate + CO2 (R00268, EC 1.1.1.42). Catalysed by isocitrate dehydrogenase: C4901_08270. Alternatively: Isocitrate + NADP+ <=> 2-Oxoglutarate + CO2 + NADPH + H+ (R00267, EC 1.1.1.42). Catalysed by isocitrate dehydrogenase: C4901_08270.

Reaction sequence 3:
(1) L-Glutamate => N-Acetyl-L-glutamate. Acetyl-CoA + L-Glutamate <=> CoA + N-Acetyl-L-glutamate (R00259, EC 2.3.1.1). Catalysed by amino-acid N-acetyltransferase: C4901_04455; glutamate N-acetyltransferase / amino-acid N-acetyltransferase: argJ (C4901_03455).
(2) N-Acetyl-L-glutamate => N-Acetyl-L-glutamate 5-phosphate. ATP + N-Acetyl-L-glutamate <=> ADP + N-Acetyl-L-glutamate 5-phosphate (R02649, EC 2.7.2.8). Catalysed by acetylglutamate kinase: argB (C4901_02350).
(3) N-Acetyl-L-glutamate 5-phosphate => N-Acetyl-L-glutamate 5-semialdehyde. N-Acetyl-L-glutamate 5-semialdehyde + Orthophosphate + NADP+ <=> N-Acetyl-L-glutamate 5-phosphate + NADPH + H+ (R03443, EC 1.2.1.38). Catalysed by N-acetyl-gamma-glutamyl-phosphate reductase: C4901_14310.
(4) N-Acetyl-L-glutamate 5-semialdehyde => N-Acetylornithine. N-Acetylornithine + 2-Oxoglutarate <=> N-Acetyl-L-glutamate 5-semialdehyde + L-Glutamate (R02283, EC 2.6.1.11). Catalysed by acetylornithine/N-succinyldiaminopimelate aminotransferase: C4901_03835.
(5) N-Acetylornithine => L-Ornithine. N-Acetylornithine + L-Glutamate <=> L-Ornithine + N-Acetyl-L-glutamate (R02282, EC 2.3.1.35). Catalysed by glutamate N-acetyltransferase / amino-acid N-acetyltransferase: argJ.

Reaction sequence 4:
(1) 3-Methyl-2-oxobutanoic acid + Acetyl-CoA => alpha-Isopropylmalate. alpha-Isopropylmalate + CoA <=> Acetyl-CoA + 3-Methyl-2-oxobutanoic acid + H2O (R01213, EC 2.3.3.13). Catalysed by 2-isopropylmalate synthase: C4901_12690, leuA (C4901_13925).
(2) alpha-Isopropylmalate => (2R,3S)-3-Isopropylmalate. alpha-Isopropylmalate <=> 2-Isopropylmaleate + H2O (R03968, EC 4.2.1.33). Catalysed by 3-isopropylmalate/(R)-2-methylmalate dehydratase large subunit: leuC (C4901_08440); 3-isopropylmalate/(R)-2-methylmalate dehydratase small subunit: leuD (C4901_08445). Then: (2R,3S)-3-Isopropylmalate <=> 2-Isopropylmaleate + H2O (R04001, EC 4.2.1.33). Catalysed by 3-isopropylmalate/(R)-2-methylmalate dehydratase large subunit: leuC; 3-isopropylmalate/(R)-2-methylmalate dehydratase small subunit: leuD.
(3) (2R,3S)-3-Isopropylmalate => 4-Methyl-2-oxopentanoate. (2R,3S)-3-Isopropylmalate + NAD+ <=> (2S)-2-Isopropyl-3-oxosuccinate + NADH + H+ (R04426, EC 1.1.1.85). Catalysed by 3-isopropylmalate dehydrogenase: leuB (C4901_08450). Then: 4-Methyl-2-oxopentanoate + CO2 <=> (2S)-2-Isopropyl-3-oxosuccinate (R01652). Non-enzymatic.

Reaction sequence 5 (genes listed for only part of it):
(1) Pyruvate => (R)-2-Methylmalate. Reaction R07399. No gene is listed for this step.
(2) (R)-2-Methylmalate => 2-Methylmaleate. (R)-2-Methylmalate <=> 2-Methylmaleate + H2O (R03896, EC 4.2.1.35). Catalysed by 3-isopropylmalate/(R)-2-methylmalate dehydratase large subunit: leuC; 3-isopropylmalate/(R)-2-methylmalate dehydratase small subunit: leuD.
(3) 2-Methylmaleate => D-erythro-3-Methylmalate. 2-Methylmaleate + H2O <=> D-erythro-3-Methylmalate (R03898, EC 4.2.1.35). Catalysed by 3-isopropylmalate/(R)-2-methylmalate dehydratase large subunit: leuC; 3-isopropylmalate/(R)-2-methylmalate dehydratase small subunit: leuD.
(4) D-erythro-3-Methylmalate => 2-Oxobutanoate. 2-Oxobutanoate + CO2 + NADH + H+ <=> D-erythro-3-Methylmalate + NAD+ (R00994, EC 1.1.1.85). Catalysed by 3-isopropylmalate dehydrogenase: leuB.

Further reactions:
  L-Aspartate => 4-Phospho-L-aspartate. ATP + L-Aspartate <=> ADP + 4-Phospho-L-aspartate (R00480, EC 2.7.2.4). Catalysed by aspartate kinase: C4901_11280.
  4-Phospho-L-aspartate => L-Aspartate 4-semialdehyde. L-Aspartate 4-semialdehyde + Orthophosphate + NADP+ <=> 4-Phospho-L-aspartate + NADPH + H+ (R02291, EC 1.2.1.11). Catalysed by aspartate-semialdehyde dehydrogenase: C4901_08455.
  Links 2-Oxoglutarate + L-Phenylalanine and L-Glutamate + Phenylpyruvate. L-Phenylalanine + 2-Oxoglutarate <=> Phenylpyruvate + L-Glutamate (R00694, EC 2.6.1.1). Catalysed by aspartate aminotransferase: C4901_05540.
  Links 2-Oxoglutarate + L-Tyrosine and L-Glutamate + 3-(4-Hydroxyphenyl)pyruvate. L-Tyrosine + 2-Oxoglutarate <=> 3-(4-Hydroxyphenyl)pyruvate + L-Glutamate (R00734, EC 2.6.1.1). Catalysed by aspartate aminotransferase: C4901_05540.
  2-Oxoglutarate => Succinyl-CoA. 2-Oxoglutarate + CoA + NAD+ <=> Succinyl-CoA + CO2 + NADH + H+ (R08549, EC 1.2.1.105). Catalysed by dihydrolipoyl dehydrogenase: C4901_02900, C4901_03855, C4901_06830.
  2-Oxoadipate => Glutaryl-CoA. 2-Oxoadipate + CoA + NAD+ <=> Glutaryl-CoA + CO2 + NADH + H+ (R01933, EC 1.2.1.-). Catalysed by dihydrolipoyl dehydrogenase: C4901_02900, C4901_03855, C4901_06830.
  Pyruvate => Acetyl-CoA. Pyruvate + CoA + NAD+ <=> Acetyl-CoA + CO2 + NADH + H+ (R00209, EC 1.2.1.104). Catalysed by pyruvate dehydrogenase E1 component subunit alpha: pdhA (C4901_03845); pyruvate dehydrogenase E1 component subunit beta: C4901_03850; dihydrolipoyl dehydrogenase: C4901_02900, C4901_03855, C4901_06830.
  3-Methyl-2-oxobutanoic acid => 2-Methylpropanoyl-CoA. 3-Methyl-2-oxobutanoic acid + CoA + NAD+ <=> 2-Methylpropanoyl-CoA + CO2 + NADH + H+ (R01210, EC 1.2.1.25). Catalysed by dihydrolipoyl dehydrogenase: C4901_02900, C4901_03855, C4901_06830.
  2-Oxobutanoate <=> (S)-2-Aminobutanoate. (S)-2-Aminobutanoate + 2-Oxoglutarate <=> 2-Oxobutanoate + L-Glutamate (R10991, EC 2.6.1.42). Catalysed by branched-chain amino acid aminotransferase: C4901_00405.
  (S)-3-Methyl-2-oxopentanoic acid => (S)-2-Methylbutanoyl-CoA. (S)-3-Methyl-2-oxopentanoic acid + CoA + NAD+ <=> (S)-2-Methylbutanoyl-CoA + CO2 + NADH + H+ (R03171, EC 1.2.1.25). Catalysed by dihydrolipoyl dehydrogenase: C4901_02900, C4901_03855, C4901_06830.
  Oxaloacetate <=> L-Aspartate. L-Aspartate + 2-Oxoglutarate <=> Oxaloacetate + L-Glutamate (R00355, EC 2.6.1.1). Catalysed by aspartate aminotransferase: C4901_05540.
  alpha-Isopropylmalate => (2R,3S)-3-Isopropylmalate. (2R,3S)-3-Isopropylmalate <=> alpha-Isopropylmalate (R10170, EC 4.2.1.33). Catalysed by 3-isopropylmalate/(R)-2-methylmalate dehydratase large subunit: leuC; 3-isopropylmalate/(R)-2-methylmalate dehydratase small subunit: leuD.
  (2R,3S)-3-Isopropylmalate => 4-Methyl-2-oxopentanoate. (2R,3S)-3-Isopropylmalate + NAD+ <=> 4-Methyl-2-oxopentanoate + CO2 + NADH + H+ (R10052, EC 1.1.1.85). Catalysed by 3-isopropylmalate dehydrogenase: leuB.
  4-Methyl-2-oxopentanoate <=> L-Leucine. L-Leucine + 2-Oxoglutarate <=> 4-Methyl-2-oxopentanoate + L-Glutamate (R01090, EC 2.6.1.42). Catalysed by branched-chain amino acid aminotransferase: C4901_00405.
  4-Methyl-2-oxopentanoate => 3-Methylbutanoyl-CoA. 4-Methyl-2-oxopentanoate + CoA + NAD+ <=> 3-Methylbutanoyl-CoA + CO2 + NADH + H+ (R01651, EC 1.2.1.25). Catalysed by dihydrolipoyl dehydrogenase: C4901_02900, C4901_03855, C4901_06830.
  2-(2'-Methylthio)ethylmalic acid <=> 3-(2'-Methylthio)ethylmalic acid (R08620, EC 4.2.1.170). Catalysed by 3-isopropylmalate/(R)-2-methylmalate dehydratase large subunit: leuC.
  Links 2-Oxo-5-methylthiopentanoic acid and Homomethionine. 2-Oxo-5-methylthiopentanoic acid + L-Amino acid <=> Homomethionine + 2-Oxo acid (R08622, EC 2.6.1.-). Catalysed by branched-chain amino acid aminotransferase: C4901_00405.
  2-(3'-Methylthio)propylmalic acid <=> 3-(3'-Methylthio)propylmalic acid (R08624, EC 4.2.1.170). Catalysed by 3-isopropylmalate/(R)-2-methylmalate dehydratase large subunit: leuC.
  Links 2-Oxo-6-methylthiohexanoic acid and Dihomomethionine. 2-Oxo-6-methylthiohexanoic acid + L-Amino acid <=> Dihomomethionine + 2-Oxo acid (R08626, EC 2.6.1.-). Catalysed by branched-chain amino acid aminotransferase: C4901_00405.
  2-(4'-Methylthio)butylmalic acid <=> 3-(4'-Methylthio)butylmalic acid (R08628, EC 4.2.1.170). Catalysed by 3-isopropylmalate/(R)-2-methylmalate dehydratase large subunit: leuC.
  2-(5'-Methylthio)pentylmalic acid <=> 3-(5'-Methylthio)pentylmalic acid (R08634, EC 4.2.1.170). Catalysed by 3-isopropylmalate/(R)-2-methylmalate dehydratase large subunit: leuC.
  2-(6'-Methylthio)hexylmalic acid <=> 3-(6'-Methylthio)hexylmalic acid (R08641, EC 4.2.1.170). Catalysed by 3-isopropylmalate/(R)-2-methylmalate dehydratase large subunit: leuC.
  2-(7'-Methylthio)heptylmalic acid <=> 3-(7'-Methylthio)heptylmalic acid (R08645, EC 4.2.1.170). Catalysed by 3-isopropylmalate/(R)-2-methylmalate dehydratase large subunit: leuC.

Name of this pathway: 2-Oxocarboxylic acid metabolism - Acidiferrobacter sp. SPIII_3
KEGG pathway acii01210
Class: Pathway map

2-Oxocarboxylic acids, also called 2-oxo acids and alpha-keto acids, are the most elementary set of metabolites that includes pyruvate (2-oxopropanoate), 2-oxobutanoate, oxaloacetate (2-oxosuccinate) and 2-oxoglutarate. This diagram illustrates the architecture of chain extension and modification reaction modules for 2-oxocarboxylic acids. The chain extension module RM001 is a tricarboxylic pathway where acetyl-CoA derived carbon is used to extend the chain length by one. The chain modification modules RM002 (including RM032) and RM033, together with a reductive amination step (RC00006 or RC00036), generate basic and branched-chain amino acids, respectively. The modification module RM030 is used in the biosynthesis of glucosinolates, a class of plant secondary metabolites, for conversion to oxime followed by addition of thio-glucose moiety. Furthermore, the chain extension from 2-oxoadipate to 2-oxosuberate is followed by coenzyme B biosynthesis in methonogenic archaea.

Modules complete in this genome:
  Valine/isoleucine biosynthesis, pyruvate => valine / 2-oxobutanoate => isoleucine (M00019)
  Ornithine biosynthesis, glutamate => ornithine (M00028)
  Citrate cycle, first carbon oxidation, oxaloacetate => 2-oxoglutarate (M00010)
  Leucine biosynthesis, 2-oxoisovalerate => 2-oxoisocaproate (M00432)
